One subsystem of Path2Models BMID000000142104, a genome-scale metabolic model of Nonlabens dokdonensis (strain DSM 17205 / KCTC 12402 / DSW-6): 3 reactions and 3 genes.
The model assigns no subsystems; reactions are grouped by the KEGG pathway of their KEGG reaction, so a group may be only a fragment of its pathway. Arrows are two-way because the pipeline did not curate directions.

reaction | equation | compartment | EC | gene rule | PMID
L-Valine:2-oxoglutarate aminotransferase | 3-methyl-2-oxobutanoate + L-glutamate ⇌ L-valine zwitterion + 2-oxoglutarate | intracellular | 2.6.1.42, 2.6.1.6 | DDD_2842 or DDD_3342 or DDD_0408 | -
L-Isoleucine:2-oxoglutarate aminotransferase | 2-oxoglutarate + L-isoleucine zwitterion ⇌ (S)-3-methyl-2-oxovalerate + L-glutamate | intracellular | 2.6.1.42, 2.6.1.67 | DDD_2842 or DDD_3342 or DDD_0408 | -
L-Leucine:2-oxoglutarate aminotransferase | 4-methyl-2-oxopentanoate + L-glutamate ⇌ L-leucine zwitterion + 2-oxoglutarate | intracellular | 2.6.1.42, 2.6.1.6, 2.6.1.67 | DDD_2842 or DDD_3342 or DDD_0408 | -

Genes: DDD_2842, DDD_3342, DDD_0408

Subsystem: Glucosinolate biosynthesis